One subsystem of Lactobacillus plantarum strain E2C2 (Tjmoutinho/Lactobacillus), a genome-scale metabolic model of Lactiplantibacillus plantarum: 7 reactions and 4 genes.
The model file names no subsystems; reactions are grouped by the subsystem or pathway that their identifiers have in BiGG, VMH, KEGG or MetaCyc, so a group may be only a fragment of its pathway.

reaction | equation | compartment | EC | gene rule | PMID
D-erythrose 4-phosphate:NAD+ oxidoreductase | H2O + NAD + D-Erythrose4-phosphate => NADH + 2 H+ + 4-Phosphoerythronate | cytosol | 1.2.1.72 | 1590_._193_._peg_._800 | -
ATP:pyridoxal 5'-phosphotransferase | ATP + Pyridoxal <=> ADP + Pyridoxal phosphate + H+ | cytosol | 2.7.1.35 | 1590_._193_._peg_._929 | -
O-Phospho-4-hydroxy-L-threonine phospho-lyase (adding water) | H2O + 4-(Phosphonooxy)-threonine => Phosphate + 4-Hydroxy-L-threonine | cytosol | 4.2.3.1 | 1590_._193_._peg_._2703 | -
ATP:pyridoxine 5'-phosphotransferase | ATP + Pyridoxol <=> ADP + H+ + Pyridoxine phosphate | cytosol | 2.7.1.-, 2.7.1.35 | 1590_._193_._peg_._929 | -
ATP:pyridoxal 5'-phosphotransferase | ATP + PM <=> ADP + H+ + Pyridoxamine phosphate | cytosol | 2.7.1.35 | 1590_._193_._peg_._929 | -
O-Phospho-4-hydroxy-L-threonine:2-oxoglutarate aminotransferase | 2-Oxoglutarate + 4-(Phosphonooxy)-threonine <=> L-Glutamate + 2-Oxo-3-hydroxy-4-phosphobutanoate | cytosol | 2.6.1.52 | 1590_._193_._peg_._300 | -
Pyridoxal 5-phosphate synthase | L-Glutamine + Glyceraldehyde3-phosphate + D-Ribulose5-phosphate => 3 H2O + Phosphate + Pyridoxal phosphate + L-Glutamate + H+ | cytosol | - | - | -

Genes: 1590_._193_._peg_._800, 1590_._193_._peg_._929, 1590_._193_._peg_._2703, 1590_._193_._peg_._300

Subsystem: Vitamin B6 metabolism